Path2Models BMID000000141225: Reactions with no subsystem (part 1 of 3)
Organism: Streptococcus pyogenes serotype M3 (strain SSI-1)
487 reactions and 235 genes.

1. citrate oxaloacetate-lyase (forming acetate from the pro-S carboxymethyl group of citrate) (MNXR1171_i), EC 4.1.3.6
   citrate ⇌ acetate + oxaloacetate  (intracellular)
   Genes: SPs1032 or SPs1033 or SPs1034 or MetaCyc_GHDO_1088_MONOMER or MetaCyc_GHDO_1089_MONOMER or MetaCyc_GHDO_1090_MONOMER

2. O3-acetyl-L-serine:thiosulfate 2-amino-2-carboxyethyltransferase (reducing, L-cysteine-forming) (MNXR15807_i), EC 2.5.1.47, 2.5.1.49, 4.2.99.8
   H(+) + thioredoxin + trioxidosulfanidosulfate(1-) + O-acetyl-L-serine zwitterion ⇌ thioredoxin disulfide + acetate + L-cysteine zwitterion + HSO(3)(-)  (intracellular)
   Genes: SPs0499

3. MNXR20227_i, EC 3.1.2.16
   6 H2O + a [citrate-lyase] (acetyl form) ⇌ 6 acetate + a [citrate-lyase] (thiol form)  (intracellular)

4. MNXR19391_i, EC 2.3.1.49
   S-acetylphosphopantotheine(2-) + a [citrate-lyase] (thiol form) ⇌ D-pantetheine 4'-phosphate + a [citrate-lyase] (acetyl form)  (intracellular)

5. MNXR20224_i, EC 6.2.1.22
   acetate + ATP + a [citrate-lyase] (thiol form) ⇌ diphosphate(3-) + AMP + a [citrate-lyase] (acetyl form)  (intracellular)
   Genes: MetaCyc_GHDO_1093_MONOMER

6. MNXR20228_i, EC 4.1.3.34
   oxaloacetate + a [citrate-lyase] (acetyl form) ⇌ a [citrate-lyase] (citryl form)  (intracellular)
   Genes: MetaCyc_GHDO_1088_MONOMER or MetaCyc_GHDO_1089_MONOMER or MetaCyc_GHDO_1090_MONOMER

7. MNXR20229_i, EC 2.8.3.10
   citrate + a [citrate-lyase] (acetyl form) ⇌ a [citrate-lyase] (citryl form) + acetate  (intracellular)
   Genes: MetaCyc_GHDO_1088_MONOMER or MetaCyc_GHDO_1089_MONOMER or MetaCyc_GHDO_1090_MONOMER

8. MNXR61616_i, EC 2.7.7.61
   2 H(+) + a citrate lyase apo-[acyl-carrier protein] + 2'-(5''-triphosphoribosyl)-3'-dephospho-CoA ⇌ diphosphate(3-) + a citrate lyase holo-[acyl-carrier protein]  (intracellular)
   Genes: MetaCyc_GHDO_1091_MONOMER

9. MNXR55232_i
   2-Amino-4-hydroxy-6-hydroxymethyl-7,8-dihydropteridine diphosphate + 4-(β-D-ribofuranosyl)aminobenzene-5'-phosphate ⇌ 2 H(+) + diphosphate(3-) + 7,8-H2pterin-6-yl-methyl-4-(β-D-ribofuranosyl)aminobenzene 5'-phosphate  (intracellular)
   Genes: MetaCyc_GHDO_1016_MONOMER

10. MNXR63932_i, EC 2.7.7.41
   H(+) + a 1,2-diacylglycerol-3-phosphate + CTP(3-) ⇌ diphosphate(3-) + a CDP-2,3,4-saturated-diacylglycerol  (intracellular)
   Genes: MetaCyc_GHDO_1757_MONOMER

11. MNXR20176_i, EC 6.3.4.15
   a biotinylated [BCCP monomer] + diphosphate(3-) + AMP ⇌ a [biotin-carboxyl-carrier protein monomer] + ATP + biotin  (intracellular)
   Genes: MetaCyc_GHDO_880_MONOMER

12. MNXR49040_i, EC 2.8.1.6
   H(+) + biotin + 2 5'-deoxyadenosine + 2 L-methionine zwitterion + an unsulfurated sulfur acceptor ⇌ dethiobiotin(1-) + 2 S-adenosyl-L-methionine + S-sulfanyl-[acceptor]  (intracellular)
   Genes: MetaCyc_GHDO_193_MONOMER

13. MNXR24120_i, EC 2.4.99.17
   2 H(+) + an epoxyqueuosine34 in tRNA + adenine + L-methionine zwitterion ⇌ a 7-aminomethyl-7-deazaguanosine34 in tRNA + S-adenosyl-L-methionine  (intracellular)
   Genes: MetaCyc_GHDO_853_MONOMER

14. MNXR63854_i, EC 2.4.2.29
   7-ammoniomethyl-7-deazaguanine + a guanine34 in tRNA ⇌ a 7-aminomethyl-7-deazaguanosine34 in tRNA + guanine  (intracellular)
   Genes: MetaCyc_GHDO_191_MONOMER

15. MNXR24172_i, EC 3.2.2.1
   H2O + guanosine ⇌ aldehydo-D-ribose + guanine  (intracellular)

16. MNXR24255_i
   beta-D-ribose ⇌ aldehydo-D-ribose  (intracellular)

17. MNXR22786_i
   H(+) + ribose-1-arsenate + dihydrolipoate ⇌ lipoate + aldehydo-D-ribose + arsenite(1-)  (intracellular)
   Genes: MetaCyc_GHDO_1302_MONOMER or MetaCyc_GHDO_1622_MONOMER

18. MNXR5507_i, EC 3.2.2.-
   H2O + cytidine ⇌ aldehydo-D-ribose + cytosine  (intracellular)

19. MNXR20082_i, EC 3.2.2.7
   H2O + adenosine ⇌ adenine + aldehydo-D-ribose  (intracellular)

20. MNXR6175_i, EC 3.2.2.3
   H2O + uridine ⇌ uracil + aldehydo-D-ribose  (intracellular)

21. MNXR24137_i, EC 3.2.2.27
   uracil + an AP(apurinic or apyrimidinic) site created by glycosylic bond cleavage ⇌ a DNA with uracil  (intracellular)
   Genes: MetaCyc_GHDO_1291_MONOMER

22. MNXR21667_i, EC 2.4.2.1
   5'-chloro-5'-deoxyadenosine + phosphate ⇌ 5-chloro-5-deoxyribose 1-phosphate + adenine  (intracellular)
   Genes: MetaCyc_GHDO_1300_MONOMER or MetaCyc_GHDO_1301_MONOMER

23. MNXR21687_i, EC 2.4.2.1
   5'-deoxy-5'-fluoroadenosine + phosphate ⇌ 5-fluoro-5-deoxy-D-ribose-1-phosphate + adenine  (intracellular)
   Genes: MetaCyc_GHDO_1300_MONOMER or MetaCyc_GHDO_1301_MONOMER

24. MNXR21688_i, EC 5.3.1.-
   5-fluoro-5-deoxy-D-ribose-1-phosphate ⇌ 5-fluoro-5-deoxy-d-ribulose-1-phosphate  (intracellular)

25. MNXR21689_i
   fluoroacetaldehyde + glycerone phosphate ⇌ 5-fluoro-5-deoxy-d-ribulose-1-phosphate  (intracellular)

26. ATP:3'-dephospho-CoA 5-triphosphoribosyltransferase (MNXR55961_i), EC 2.7.8.25
   adenine + 2'-(5''-triphosphoribosyl)-3'-dephospho-CoA ⇌ ATP + 3'-dephospho-CoA(2-)  (intracellular)
   Genes: MetaCyc_GHDO_1082_MONOMER

27. MNXR24028_i, EC 1.20.4.1
   H2O + arsenite(1-) + an oxidized glutaredoxin ⇌ a reduced glutaredoxin + arsenate(2-)  (intracellular)
   Genes: MetaCyc_GHDO_1302_MONOMER or MetaCyc_GHDO_1622_MONOMER

28. MNXR20655_i, EC 1.8.4.-
   2 glutathione + an oxidized glutaredoxin ⇌ glutathione disulfide(2-) + a reduced glutaredoxin  (intracellular)

29. MNXR37677_i, EC 2.4.2.1
   purine ribonucleoside + arsenate(2-) ⇌ ribose-1-arsenate + purine nucleobase  (intracellular)
   Genes: MetaCyc_GHDO_1300_MONOMER or MetaCyc_GHDO_1301_MONOMER

30. RXN-14029
   a purine 2'-deoxyribonucleoside: + phosphate ⇌ purine nucleobase + 2-deoxy-alpha-D-ribose 1-phosphate(2-)  (intracellular)
   Genes: MetaCyc_GHDO_1300_MONOMER or MetaCyc_GHDO_1301_MONOMER

31. MNXR37237_i, EC 2.4.2.1
   purine ribonucleoside + phosphate ⇌ alpha-D-ribose 1-phosphate(2-) + purine nucleobase  (intracellular)
   Genes: MetaCyc_GHDO_1300_MONOMER or MetaCyc_GHDO_1301_MONOMER

32. MNXR62751_i, EC 3.5.1.-
   H2O + a [lipoyl-carrier protein] N6-lipoyl-L-lysine ⇌ lipoate + lipoylprotein  (intracellular)

33. MNXR24114_i, EC 2.7.7.63
   H(+) + an apo glycine-cleavage complex H protein + lipoate + ATP ⇌ diphosphate(3-) + AMP + a [glycine-cleavage complex H protein] N6-lipoyl-L-lysine  (intracellular)
   Genes: MetaCyc_GHDO_1110_MONOMER or MetaCyc_GHDO_1243_MONOMER

34. MNXR20389_i, EC 1.4.4.2
   glycine + a [glycine-cleavage complex H protein] N6-lipoyl-L-lysine ⇌ a [glycine-cleavage complex H protein] N6-aminomethyldihydrolipoyl-L-lysine + CO(2)  (intracellular)

35. MNXR20390_i, EC 2.1.2.10
   a [glycine-cleavage complex H protein] N6-aminomethyldihydrolipoyl-L-lysine + (6S)-5,6,7,8-tetrahydrofolate ⇌ a [glycine-cleavage complex H protein] N6-dihydrolipoyl-L-lysine + NH4(+) + (6R)-5,10-methylenetetrahydrofolate  (intracellular)

36. MNXR23378_i, EC 1.8.1.4
   H(+) + NADH(2-) + a [glycine-cleavage complex H protein] N6-lipoyl-L-lysine ⇌ a [glycine-cleavage complex H protein] N6-dihydrolipoyl-L-lysine + NAD(+)  (intracellular)
   Genes: MetaCyc_GHDO_1245_MONOMER

37. pyruvate:NAD+ 2-oxidoreductase (CoA-acetylating) (MNXR4132_i), EC 1.2.1.-, 1.2.1.51, 1.2.4.1, 1.8.1.4, 2.3.1.12
   CoA + pyruvate + NAD(+) ⇌ NADH(2-) + CO(2) + acetyl-CoA(4-)  (intracellular)
   Genes: SPs0271 or SPs1189 or SPs1190 or SPs1191 or SPs1192 or SPs1747 or MetaCyc_GHDO_1246_MONOMER

38. Acetyl-CoA:carbon-dioxide ligase (ADP-forming) (MNXR48676_i), EC 6.4.1.2
   acetyl-CoA(4-) + Carboxybiotin-carboxyl-carrier protein ⇌ malonyl-CoA(5-) + Holo-[carboxylase]  (intracellular)
   Genes: SPs0345 or SPs0347 or SPs0348 or SPs0349

39. biotin-carboxyl-carrier-protein:carbon-dioxide ligase (ADP-forming) (MNXR48675_i), EC 6.3.4.14
   ATP + bicarbonate + Holo-[carboxylase] ⇌ Carboxybiotin-carboxyl-carrier protein + ADP + phosphate  (intracellular)
   Genes: SPs0347 or SPs0345 or SPs0348 or SPs0349

40. MNXR61852_i, EC 6.4.1.2
   H(+) + ADP + phosphate + malonyl-CoA ⇌ acetyl-CoA(4-) + ATP + bicarbonate  (intracellular)
   Genes: MetaCyc_GHDO_389_MONOMER or MetaCyc_GHDO_391_MONOMER or MetaCyc_GHDO_392_MONOMER or MetaCyc_GHDO_393_MONOMER or MetaCyc_GHDO_1086_MONOMER

41. MNXR6776_i, EC 4.1.1.31
   oxaloacetate + phosphate ⇌ bicarbonate + phosphoenolpyruvate  (intracellular)
   Genes: MetaCyc_GHDO_1485_MONOMER

42. MNXR62331_i, EC 1.2.1.27
   H(+) + NADH(2-) + bicarbonate + propanoyl-CoA ⇌ CoA + H2O + NAD(+) + (S)-methylmalonate semialdehyde  (intracellular)
   Genes: MetaCyc_GHDO_1005_MONOMER

43. RXN-14056
   (R)-methylmalonate-semialdehyde ⇌ (S)-methylmalonate semialdehyde  (intracellular)

44. 2-Oxoglutarate dehydrogenase complex (MNXR595_i), EC 1.2.1.52, 1.2.4.2, 1.8.1.4, 2.3.1.61
   CoA + 2-oxoglutarate + NAD(+) ⇌ NADH(2-) + CO(2) + succinyl-CoA(5-)  (intracellular)
   Genes: SPs1189

45. 2-oxoglutarate:[dihydrolipoyllysine-residue succinyltransferase]-lipoyllysine 2-oxidoreductase (decarboxylating, acceptor-succinylating) (MNXR48458_i), EC 1.2.4.2
   2 H(+) + 2-oxoglutarate + Enzyme N6-(lipoyl)lysine ⇌ CO(2) + [Dihydrolipoyllysine-residue succinyltransferase] S-succinyldihydrolipoyllysine  (intracellular)
   Genes: SPs1189

46. MNXR62031_i, EC 4.1.1.41
   H(+) + (S)-methylmalonyl-CoA ⇌ CO(2) + propanoyl-CoA  (intracellular)
   Genes: MetaCyc_GHDO_1081_MONOMER

47. MNXR63862_i, EC 4.1.1.41
   H(+) + (R)-methylmalonyl-CoA ⇌ CO(2) + propanoyl-CoA  (intracellular)
   Genes: MetaCyc_GHDO_1081_MONOMER

48. MNXR62625_i, EC 2.3.1.9
   CoA + β-ketovaleryl-CoA ⇌ acetyl-CoA(4-) + propanoyl-CoA  (intracellular)
   Genes: MetaCyc_GHDO_147_MONOMER or MetaCyc_GHDO_528_MONOMER or MetaCyc_GHDO_1544_MONOMER

49. MNXR62028_i, EC 2.3.1.9
   CoA + 2-methylacetoacetyl-CoA(4-) ⇌ acetyl-CoA(4-) + propanoyl-CoA  (intracellular)
   Genes: MetaCyc_GHDO_147_MONOMER or MetaCyc_GHDO_528_MONOMER or MetaCyc_GHDO_1544_MONOMER

50. MNXR63875_i, EC 6.4.1.2
   a biotinylated [BCCP dimer] + malonyl-CoA ⇌ a carboxylated-biotinylated [BCCP dimer] + acetyl-CoA(4-)  (intracellular)
   Genes: MetaCyc_GHDO_389_MONOMER or MetaCyc_GHDO_391_MONOMER or MetaCyc_GHDO_392_MONOMER or MetaCyc_GHDO_393_MONOMER or MetaCyc_GHDO_1086_MONOMER

51. MNXR20175_i, EC 6.3.4.14
   H(+) + a carboxylated-biotinylated [BCCP dimer] + ADP + phosphate ⇌ ATP + bicarbonate + a biotinylated [BCCP dimer]  (intracellular)

52. R07641 (MNXR1067_i), EC 6.3.4.16, 6.3.5.5
   2 H(+) + carbamoyl phosphate(2-) + 2 ADP + phosphate ⇌ NH4(+) + 2 ATP + bicarbonate  (intracellular)
   Genes: MetaCyc_GHDO_1351_MONOMER or MetaCyc_GHDO_1352_MONOMER

53. Cystathionine L-homocysteine-lyase (deaminating) (MNXR14767_i), EC 4.4.1.8
   H2O + cystathionine ⇌ homocysteine zwitterion + NH4(+) + pyruvate  (intracellular)
   Genes: SPs0136

54. MNXR63351_i
   2 H(+) + H2O + dioxygen + 4-Imidazolone-5-propanoate ⇌ NH4(+) + formate + 4-oxoglutaramate  (intracellular)

55. MNXR22864_i
   H2O + formyl-isoglutamine ⇌ formate + L-isoglutamine  (intracellular)

56. GTP 7,8-8,9-dihydrolase (MNXR2834_i), EC 3.5.4.16
   H2O + GTP ⇌ H(+) + formate + 7,8-dihydroneopterin 3'-triphosphate(4-)  (intracellular)
   Genes: MetaCyc_GHDO_1015_MONOMER

57. MNXR22038_i
   H(+) + a reduced hydrogenase 3 + CO(2) ⇌ an oxidized hydrogenase 3 + formate  (intracellular)
   Genes: MetaCyc_GHDO_834_MONOMER

58. MNXR62576_i
   2 H(+) + a reduced hydrogenase 3 ⇌ an oxidized hydrogenase 3 + H2  (intracellular)

59. hydrogen:ferredoxin oxidoreductase (MNXR56779_i), EC 1.12.7.2, 1.12.99.-
   2 H(+) + reduced ferredoxin ⇌ oxidized ferredoxin + H2  (intracellular)

60. MNXR57132_i, EC 1.2.7.4
   H(+) + CO(2) + reduced ferredoxin ⇌ oxidized ferredoxin + H2O + carbon monoxide  (intracellular)

61. MNXR61853_i, EC 2.3.1.169
   CoA + a [methyl-Co(III) corrinoid Fe-S protein] + carbon monoxide ⇌ acetyl-CoA(4-) + a [Co(I) corrinoid Fe-S protein]  (intracellular)

62. MNXR20546_i, EC 2.1.1.258
   5-methyltetrahydrofolate(2-) + a [Co(I) corrinoid Fe-S protein] ⇌ (6S)-5,6,7,8-tetrahydrofolate + a [methyl-Co(III) corrinoid Fe-S protein]  (intracellular)

63. R09093 (MNXR18591_i)
   (6R)-5,10-methylenetetrahydrofolate + H2O ⇌ formaldehyde + (6S)-5,6,7,8-tetrahydrofolate  (intracellular)

64. MNXR19295_i, EC 1.5.8.2
   H2O + an oxidized electron-transfer flavoprotein + trimethylamine ⇌ a reduced electron-transfer flavoprotein + formaldehyde + dimethylaminium  (intracellular)
   Genes: MetaCyc_GHDO_1115_MONOMER

65. MNXR20180_i, EC 1.3.8.1
   crotonoyl-CoA(4-) + a reduced electron-transfer flavoprotein ⇌ an oxidized electron-transfer flavoprotein + butanoyl-CoA  (intracellular)

66. MNXR36760_i, EC 1.3.8.5
   an oxidized electron-transfer flavoprotein + 2-methylbutanoyl-CoA ⇌ a reduced electron-transfer flavoprotein + 2-methylbut-2-enoyl-CoA  (intracellular)

67. MNXR64201_i, EC 4.2.1.17
   H2O + 2-methylbut-2-enoyl-CoA ⇌ 2-methyl-3-hydroxybutyryl-CoA  (intracellular)
   Genes: MetaCyc_GHDO_381_MONOMER

68. MNXR61443_i, EC 1.1.1.178
   H(+) + NADH(2-) + 2-methylacetoacetyl-CoA(4-) ⇌ 2-methyl-3-hydroxybutyryl-CoA + NAD(+)  (intracellular)
   Genes: MetaCyc_GHDO_387_MONOMER

69. Secondary_alcohol:NAD+ oxidoreductase (MNXR8926_i), EC 1.1.1.1, 1.1.1.-
   H(+) + NADH(2-) + ketone ⇌ a secondary alcohol + NAD(+)  (intracellular)
   Genes: MetaCyc_GHDO_58_MONOMER or MetaCyc_GHDO_59_MONOMER or MetaCyc_GHDO_1028_MONOMER

70. 3-methyl-2-oxobutanoate:NAD+ oxidoreductase (CoA-mehtylpropanoylating) (MNXR3956_i), EC 1.2.1.25
   CoA + 3-methyl-2-oxobutanoate + NAD(+) ⇌ NADH(2-) + CO(2) + isobutyryl-CoA  (intracellular)
   Genes: MetaCyc_GHDO_1247_MONOMER

71. MNXR61463_i, EC 1.2.4.4
   H(+) + 3-methyl-2-oxobutanoate + an [apo BCAA dehydrogenase E2 protein] N6-lipoyl-L-lysine ⇌ an [apo BCAA dehydrogenase E2 protein] N6-S-[2-methylpropanoyl]dihydrolipoyl-L-lysine + CO(2)  (intracellular)

72. MNXR19382_i, EC 2.3.1.168
   isobutyryl-CoA + an [apo BCAA dehydrogenase E2 protein] N6-dihydrolipoyl-L-lysine ⇌ an [apo BCAA dehydrogenase E2 protein] N6-S-[2-methylpropanoyl]dihydrolipoyl-L-lysine + CoA  (intracellular)

73. MNXR63219_i
   H(+) + a 2(R)-hydroperoxy fatty acid ⇌ CO(2) + H2O + fatty aldehyde  (intracellular)

74. MNXR24112_i, EC 1.2.4.1
   H(+) + pyruvate + a [pyruvate dehydrogenase E2 protein] N6-lipoyl-L-lysine ⇌ CO(2) + a [pyruvate dehydrogenase E2 protein] N6-S-acetyldihydrolipoyl-L-lysine  (intracellular)

75. MNXR62612_i
   Thiamine diphosphate + a [pyruvate dehydrogenase E2 protein] N6-S-acetyldihydrolipoyl-L-lysine ⇌ a [pyruvate dehydrogenase E2 protein] N6-lipoyl-L-lysine + 2-Hydroxyethyl-ThPP  (intracellular)

76. MNXR24110_i, EC 1.8.1.4
   H(+) + NADH(2-) + a [pyruvate dehydrogenase E2 protein] N6-lipoyl-L-lysine ⇌ a [pyruvate dehydrogenase E2 protein] N6-dihydrolipoyl-L-lysine + NAD(+)  (intracellular)
   Genes: MetaCyc_GHDO_1245_MONOMER

77. MNXR24111_i, EC 2.3.1.12
   CoA + a [pyruvate dehydrogenase E2 protein] N6-S-acetyldihydrolipoyl-L-lysine ⇌ a [pyruvate dehydrogenase E2 protein] N6-dihydrolipoyl-L-lysine + acetyl-CoA(4-)  (intracellular)

78. MNXR63950_i, EC 2.3.1.16, 2.3.1.n11
   CoA + 3-oxo-5,6-dehydrosuberyl-CoA ⇌ acetyl-CoA(4-) + 2,3-dehydroadipyl-CoA  (intracellular)
   Genes: MetaCyc_GHDO_147_MONOMER

79. MNXR63951_i, EC 4.2.1.17
   H2O + 2,3-dehydroadipyl-CoA ⇌ 3-hydroxyadipyl-CoA  (intracellular)
   Genes: MetaCyc_GHDO_381_MONOMER

80. MNXR63213_i, EC 2.3.1.174
   CoA + 3-oxoadipyl-CoA(5-) ⇌ acetyl-CoA(4-) + succinyl-CoA  (intracellular)
   Genes: MetaCyc_GHDO_147_MONOMER

81. MNXR63852_i, EC 2.3.1.61
   H(+) + a [2-oxoglutarate dehydrogenase E2 protein] N6-dihydrolipoyl-L-lysine + succinyl-CoA ⇌ CoA + a [2-oxoglutarate dehydrogenase E2 protein] N6-S-succinyldihydrolipoyl-L-lysine  (intracellular)

82. MNXR19607_i, EC 1.2.4.2
   2 H(+) + a [2-oxoglutarate dehydrogenase E2 protein] N6-lipoyl-L-lysine + 2-oxoglutarate ⇌ a [2-oxoglutarate dehydrogenase E2 protein] N6-S-succinyldihydrolipoyl-L-lysine + CO(2)  (intracellular)
   Genes: MetaCyc_GHDO_1087_MONOMER

83. MNXR22886_i, EC 4.1.1.72
   H(+) + 3-methyl-2-oxobutanoate ⇌ CO(2) + isobutyraldehyde  (intracellular)

84. MNXR22890_i, EC 1.1.1.1
   H(+) + NADH(2-) + isobutyraldehyde ⇌ isobutanol + NAD(+)  (intracellular)
   Genes: MetaCyc_GHDO_58_MONOMER or MetaCyc_GHDO_59_MONOMER

85. MNXR26379_i, EC 1.17.1.4
   2 H(+) + NADH(2-) + urate ⇌ 9H-xanthine + H2O + NAD(+)  (intracellular)

86. MNXR61938_i, EC 6.5.1.2
   DNA + NAD(+) + (deoxynucleotides)(m) ⇌ AMP + beta-nicotinamide D-ribonucleotide + (deoxynucleotides)(m)  (intracellular)
   Genes: MetaCyc_GHDO_1422_MONOMER

87. MNXR62107_i, EC 1.8.1.-
   H2O + NAD(+) + a primary alcohol ⇌ H(+) + NADH(2-) + alkyl hydroperoxide  (intracellular)
   Genes: MetaCyc_GHDO_1834_MONOMER

88. MNXR22349_i
   NADH(2-) + H2O ⇌ (6R)-6beta-hydroxy-1,4,5,6-tetrahydronicotinamide adenine dinucleotide  (intracellular)

89. MNXR22348_i
   NADH(2-) + H2O ⇌ (6S)-6beta-hydroxy-1,4,5,6-tetrahydronicotinamide adenine dinucleotide  (intracellular)

90. RXN0-7024
   (-)-ureidoglycolate + NAD(+) ⇌ oxalurate + NADH(2-) + H(+)  (intracellular)

91. MNXR23954_i, EC 1.3.1.9
   H(+) + NADH(2-) + a trans hexadecenoyl-[acp] ⇌ a palmitoyl-[acp] + NAD(+)  (intracellular)

92. MNXR38007_i, EC 2.3.1.51
   1-palmitoyl-sn-glycerol 3-phosphate + a palmitoyl-[acp] ⇌ dipalmitoyl phosphatidate + holo-[acyl-carrier protein]  (intracellular)

93. acyl-ACP:1-acyl-sn-glycerol-3-phosphate 2-O-acyltransferase (MNXR61131_i), EC 2.3.1.51
   a 1,2-diacylglycerol-3-phosphate + holo-[acyl-carrier protein] ⇌ 1-acyl-sn-glycerol 3-phosphate + acyl-[acyl-carrier protein]  (intracellular)
   Genes: MetaCyc_GHDO_844_MONOMER

94. MNXR63931_i, EC 2.3.1.51
   a 1,2-diacylglycerol-3-phosphate + holo-[acyl-carrier protein] ⇌ 1-acyl-sn-glycerol 3-phosphate + a 2,3,4-saturated fatty acyl-[acp]  (intracellular)

95. acyl-ACP:sn-glycerol-3-phosphate 1-O-acyltransferase (MNXR61130_i), EC 2.3.1.15
   sn-glycerol 3-phosphate(2-) + acyl-[acyl-carrier protein] ⇌ 1-acyl-sn-glycerol 3-phosphate + holo-[acyl-carrier protein]  (intracellular)
   Genes: MetaCyc_GHDO_39_MONOMER or MetaCyc_GHDO_1289_MONOMER

96. MNXR37413_i, EC 2.3.1.41
   a 3-oxo-pimelyl-[acp] methyl ester + CO(2) + holo-[acyl-carrier protein] ⇌ a glutaryl-[acp] methyl ester + a malonyl-[acp]  (intracellular)
   Genes: MetaCyc_GHDO_383_MONOMER or MetaCyc_GHDO_388_MONOMER

97. MNXR64084_i, EC 2.3.1.41
   a cis-delta15-C34:1-[acp] + a malonyl-[acp] ⇌ a cis-delta17-3-oxo-C36:1-[acp] + CO(2) + holo-[acyl-carrier protein]  (intracellular)
   Genes: MetaCyc_GHDO_383_MONOMER or MetaCyc_GHDO_388_MONOMER

98. MNXR64086_i, EC 1.1.1.100
   H(+) + a cis-delta17-3-oxo-C36:1-[acp] + NADPH ⇌ a cis-delta17-3-hydroxyC36:1-[acp] + NADP(+)  (intracellular)

99. primary_alcohol:NADP+ oxidoreductase (MNXR14636_i), EC 1.1.1.2, 1.1.1.71
   H(+) + aldehyde + NADPH ⇌ NADP(+) + a primary alcohol  (intracellular)
   Genes: MetaCyc_GHDO_58_MONOMER or MetaCyc_GHDO_59_MONOMER or MetaCyc_GHDO_1028_MONOMER

100. phosphate-monoester phosphohydrolase (MNXR56440_i), EC 3.1.3.1, 3.1.3.2
   a primary alcohol + phosphate ⇌ phosphate monoester (0) + H2O  (intracellular)
   Genes: MetaCyc_GHDO_286_MONOMER or MetaCyc_GHDO_1029_MONOMER

101. 6-Phospho-beta-D-galactoside 6-phosphogalactohydrolase (MNXR56526_i), EC 3.2.1.85
   6-phospho-beta-D-galactoside + H2O ⇌ D-galactose 6-phosphate + a primary alcohol  (intracellular)
   Genes: MetaCyc_GHDO_1716_MONOMER

102. Glycerophosphodiester glycerophosphohydrolase (MNXR59196_i), EC 3.1.4.46
   H2O + glycerol 1-phosphodiester ⇌ H(+) + sn-glycerol 3-phosphate(2-) + a primary alcohol  (intracellular)
   Genes: MetaCyc_GHDO_1347_MONOMER

103. alcohol:azurin oxidoreductase (MNXR37389_i), EC 1.1.9.1
   a primary alcohol + an oxidized azurin ⇌ aldehyde + a reduced azurin  (intracellular)
   Genes: MetaCyc_GHDO_58_MONOMER or MetaCyc_GHDO_59_MONOMER

104. MNXR37386_i, EC 1.1.2.7
   2 an oxidized cytochrome cL + a primary alcohol ⇌ 2 a reduced cytochrome cL + aldehyde  (intracellular)
   Genes: MetaCyc_GHDO_58_MONOMER or MetaCyc_GHDO_59_MONOMER

105. MNXR37387_i, EC 1.1.2.8
   a primary alcohol + 2 an oxidized cytochrome c550 ⇌ aldehyde + 2 a reduced cytochrome c550  (intracellular)
   Genes: MetaCyc_GHDO_58_MONOMER or MetaCyc_GHDO_59_MONOMER

106. 2-oxo-acid carboxy-lyase (aldehyde-forming) (MNXR14641_i), EC 4.1.1.1
   H(+) + a 2-oxocarboxylate ⇌ CO(2) + aldehyde  (intracellular)
   Genes: MetaCyc_GHDO_1087_MONOMER

107. formate:acceptor oxidoreductase (MNXR57340_i), EC 1.1.99.33
   H(+) + formate + an oxidized electron acceptor ⇌ CO(2) + AH2  (intracellular)
   Genes: MetaCyc_GHDO_834_MONOMER

108. MNXR63788_i, EC 2.3.1.41
   H(+) + a palmitoyl-[acp] + malonyl-CoA ⇌ a 3-oxo-stearoyl-[acp] + CoA + CO(2)  (intracellular)
   Genes: MetaCyc_GHDO_383_MONOMER or MetaCyc_GHDO_388_MONOMER

109. RXN3O-1803
   a palmitoyl-[acp] + a malonyl-[acp] ⇌ a 3-oxo-stearoyl-[acp] + CO(2) + holo-[acyl-carrier protein]  (intracellular)

110. MNXR23932_i, EC 1.1.1.100
   H(+) + a 3-oxo-stearoyl-[acp] + NADPH ⇌ a (R)-3-hydroxystearoyl-[acp] + NADP(+)  (intracellular)

111. MNXR23933_i, EC 4.2.1.59
   a trans-octadec-2-enoyl-[acp] + H2O ⇌ a (R)-3-hydroxystearoyl-[acp]  (intracellular)

112. D-Gluconate:NADP+ 5-oxidoreductase (MNXR7181_i), EC 1.1.1.69
   H(+) + NADPH + 5-dehydro-D-gluconate ⇌ D-gluconate + NADP(+)  (intracellular)
   Genes: MetaCyc_GHDO_1468_MONOMER

113. MNXR6719_i, EC 1.1.1.128, 1.1.1.264
   H(+) + NADPH + 5-dehydro-D-gluconate ⇌ L-idonate + NADP(+)  (intracellular)
   Genes: MetaCyc_GHDO_59_MONOMER

114. RXN-13971
   NADP(+) ⇌ cyclic ADP-ribose phosphate: C15H19N5O16P3 + nicotinamide  (intracellular)
   Genes: MetaCyc_GHDO_167_MONOMER

115. RXN-13973
   NADP(+) + nicotinate ⇌ nicotinate-adenine dinucleotide phosphate: C21H23N6O18P3 + nicotinamide  (intracellular)
   Genes: MetaCyc_GHDO_167_MONOMER

116. RXN-13872
   NAD(+) ⇌ cyclic ADP-ribose: C15H20N5O13P2 + nicotinamide  (intracellular)
   Genes: MetaCyc_GHDO_167_MONOMER

117. RXN-13859
   NAD(+) + H2O ⇌ ADP-D-ribose + nicotinamide + H(+)  (intracellular)
   Genes: MetaCyc_GHDO_167_MONOMER

118. RXN-13873
   cyclic ADP-ribose: C15H20N5O13P2 + H2O ⇌ ADP-D-ribose + H(+)  (intracellular)
   Genes: MetaCyc_GHDO_167_MONOMER

119. RXN-13972
   cyclic ADP-ribose phosphate: C15H19N5O16P3 + nicotinate ⇌ nicotinate-adenine dinucleotide phosphate: C21H23N6O18P3  (intracellular)
   Genes: MetaCyc_GHDO_167_MONOMER

120. MNXR3146_i, EC 1.1.1.86
   H(+) + (S)-2-hydroxy-2-ethyl-3-oxobutanoate + NADPH ⇌ (2R,3R)-2,3-dihydroxy-3-methylpentanoate + NADP(+)  (intracellular)

121. MNXR63284_i, EC 1.1.1.36
   H(+) + NADPH + acetoacetyl-CoA ⇌ (R)-3-hydroxybutanoyl-CoA(4-) + NADP(+)  (intracellular)
   Genes: MetaCyc_GHDO_387_MONOMER

122. MNXR62989_i, EC 1.1.1.100
   H(+) + NADPH + 3-oxo-docosapentaenoyl-CoA ⇌ NADP(+) + 3-hydroxy-docosapentaenoyl-CoA  (intracellular)
   Genes: MetaCyc_GHDO_387_MONOMER or MetaCyc_GHDO_1608_MONOMER

123. MNXR21506_i, EC 1.1.1.100
   H(+) + a 3-oxo-glutaryl-[acp] methyl ester + NADPH ⇌ a 3R-hydroxyglutaryl-[acp] methyl ester + NADP(+)  (intracellular)
   Genes: MetaCyc_GHDO_387_MONOMER or MetaCyc_GHDO_1608_MONOMER

124. MNXR19616_i, EC 1.1.1.100
   H(+) + NADPH + a 3-oxoacyl-[acp] ⇌ NADP(+) + a (3R)-3-hydroxyacyl-[acyl-carrier protein]  (intracellular)
   Genes: MetaCyc_GHDO_387_MONOMER or MetaCyc_GHDO_1608_MONOMER

125. MNXR19611_i, EC 4.2.1.59
   H2O + a trans-2-enoyl-[acyl-carrier protein] ⇌ a (3R)-3-hydroxyacyl-[acyl-carrier protein]  (intracellular)

126. MNXR23888_i, EC 1.1.1.100
   H(+) + a 3-oxo-petroslinoyl-[acp] + NADPH ⇌ a (R)-3-hydroxypetroselinoyl-[acp] + NADP(+)  (intracellular)

127. MNXR64039_i, EC 1.1.1.100
   H(+) + a cis-delta13-3-oxo-C32:1-[acp] + NADPH ⇌ a cis-delta13-3-hydroxyC32:1-[acp] + NADP(+)  (intracellular)

128. MNXR64051_i, EC 1.1.1.100
   H(+) + a cis-delta15-3-oxo-C34:1-[acp] + NADPH ⇌ a cis-delta15-3-hydroxyC34:1-[acp] + NADP(+)  (intracellular)

129. MNXR64059_i, EC 1.1.1.100
   H(+) + a cis,cis-delta19,37-3-oxo-C56:2-[acp] + NADPH ⇌ a cis,cis-delta19,37-3-hydroxy-C56:2-[acp] + NADP(+)  (intracellular)
   Genes: MetaCyc_GHDO_387_MONOMER or MetaCyc_GHDO_1608_MONOMER

130. MNXR64065_i, EC 1.1.1.100
   H(+) + a cis,cis-delta15,27-3-oxo-C46:2-[acp] + NADPH ⇌ a cis,cis-delta15,27-3-hydroxyC46:2-[acp] + NADP(+)  (intracellular)
   Genes: MetaCyc_GHDO_387_MONOMER or MetaCyc_GHDO_1608_MONOMER

131. MNXR64073_i, EC 1.1.1.100
   H(+) + a cis,cis-delta9,27-3-oxo-C46:2-[acp] + NADPH ⇌ a cis,cis-delta9,27-3-hydroxyC46:2-[acp] + NADP(+)  (intracellular)
   Genes: MetaCyc_GHDO_387_MONOMER or MetaCyc_GHDO_1608_MONOMER

132. MNXR64052_i, EC 1.1.1.100
   H(+) + a cis-delta7-3-oxo-C26:1-[acp] + NADPH ⇌ a cis-delta7-3-hydroxyC26:1-[acp] + NADP(+)  (intracellular)

133. MNXR23878_i, EC 1.1.1.100
   H(+) + NADPH + a 3-oxo-myristoyl-[acp] ⇌ NADP(+) + an (3R)-3-hydroxymyristoyl-[acp]  (intracellular)

134. MNXR23879_i, EC 4.2.1.59
   H2O + a trans tetradec-2-enoyl-[acp] ⇌ an (3R)-3-hydroxymyristoyl-[acp]  (intracellular)
   Genes: MetaCyc_GHDO_390_MONOMER

135. MNXR24130_i, EC 1.1.1.100
   H(+) + a 3-oxo-cis-Δ5-dodecenoyl-[acp] + NADPH ⇌ a 3R-hydroxy cis Δ5-dodecenoyl-[acp] + NADP(+)  (intracellular)
   Genes: MetaCyc_GHDO_387_MONOMER or MetaCyc_GHDO_1608_MONOMER

136. MNXR24131_i, EC 4.2.1.59
   a trans-Δ3-cis-Δ5-dodecenoyl-[acp] + H2O ⇌ a 3R-hydroxy cis Δ5-dodecenoyl-[acp]  (intracellular)

137. MNXR64011_i, EC 1.1.1.100
   H(+) + a cis,cis-delta13,31-3-oxo-C50:2-[acp] + NADPH ⇌ a cis,cis-delta13,31-3-hydroxy C50:2-[acp] + NADP(+)  (intracellular)
   Genes: MetaCyc_GHDO_387_MONOMER or MetaCyc_GHDO_1608_MONOMER

138. MNXR24442_i, EC 1.1.1.100
   NADPH + a 3-oxo-behenoyl-[acp] ⇌ NADP(+) + a (R)-3-hydroxybehenoyl-[acp]  (intracellular)
   Genes: MetaCyc_GHDO_387_MONOMER or MetaCyc_GHDO_1608_MONOMER

139. MNXR23868_i, EC 1.1.1.100
   H(+) + NADPH + a 3-oxo-octanoyl-[acp] ⇌ a (R)-3-hydroxyoctanoyl-[acp] + NADP(+)  (intracellular)

140. MNXR20007_i, EC 4.2.1.59
   H2O + a trans oct-2-enoyl-[acp] ⇌ a (R)-3-hydroxyoctanoyl-[acp]  (intracellular)

141. MNXR64037_i, EC 1.1.1.100
   H(+) + a cis,cis-delta9,21-3-oxo-C40:2-[acp] + NADPH ⇌ a cis,cis-delta9,21-3-hydroxyC40:2-[acp] + NADP(+)  (intracellular)
   Genes: MetaCyc_GHDO_387_MONOMER or MetaCyc_GHDO_1608_MONOMER

142. MNXR23871_i, EC 1.1.1.100
   H(+) + NADPH + a 3-oxo-decanoyl-[acp] ⇌ NADP(+) + an (R)-3-hydroxydecanoyl-[acp]  (intracellular)

143. MNXR20342_i, EC 4.2.1.59
   H2O + a trans-Δ2-decenoyl-[acp] ⇌ an (R)-3-hydroxydecanoyl-[acp]  (intracellular)

144. MNXR64025_i, EC 1.1.1.100
   H(+) + a cis,cis-delta17,35-3-oxo-C54:2-[acp] + NADPH ⇌ a cis,cis-delta17,35-3-hydroxyC54:2-[acp] + NADP(+)  (intracellular)
   Genes: MetaCyc_GHDO_387_MONOMER or MetaCyc_GHDO_1608_MONOMER

145. MNXR64058_i, EC 1.1.1.100
   H(+) + a cis,cis-delta5,17-3-oxo-C36:2-[acp] + NADPH ⇌ a cis,cis-delta5,17-3-hydroxyC36:2[acp] + NADP(+)  (intracellular)
   Genes: MetaCyc_GHDO_387_MONOMER or MetaCyc_GHDO_1608_MONOMER

146. MNXR23874_i, EC 1.1.1.100
   H(+) + NADPH + a 3-oxo-dodecanoyl-[acp] ⇌ a (R)-3-hydroxydodecanoyl-[acp] + NADP(+)  (intracellular)

147. MNXR23875_i, EC 4.2.1.59
   H2O + a trans dodec-2-enoyl-[acp] ⇌ a (R)-3-hydroxydodecanoyl-[acp]  (intracellular)

148. MNXR64075_i, EC 1.1.1.100
   H(+) + a cis,cis-delta11,23-3-oxo-C42:2-[acp] + NADPH ⇌ a cis,cis-delta11,23-3-hydroxyC42:2-[acp] + NADP(+)  (intracellular)
   Genes: MetaCyc_GHDO_387_MONOMER or MetaCyc_GHDO_1608_MONOMER

149. MNXR23861_i, EC 1.1.1.100
   H(+) + NADPH + an acetoacetyl-[acp] ⇌ NADP(+) + a (R)-3-hydroxybutanoyl-[acp]  (intracellular)
   Genes: MetaCyc_GHDO_387_MONOMER or MetaCyc_GHDO_1608_MONOMER

150. MNXR20006_i, EC 4.2.1.59
   H2O + a crotonyl-[acp] ⇌ a (R)-3-hydroxybutanoyl-[acp]  (intracellular)

151. MNXR20967_i, EC 1.3.1.10
   H(+) + a trans-Δ3-cis-Δ7-tetradecenoyl-[acp] + NADPH ⇌ a cis-Δ7-tetradecenoyl-[acp] + NADP(+)  (intracellular)

152. MNXR37316_i, EC 2.3.1.41
   a 3-oxo-cis-Δ9-hexadecenoyl-[acp] + CO(2) + holo-[acyl-carrier protein] ⇌ a cis-Δ7-tetradecenoyl-[acp] + a malonyl-[acp]  (intracellular)

153. MNXR37315_i, EC 2.3.1.41
   a 3-oxo-cis-Δ7-tetradecenoyl-[acp] + CO(2) + holo-[acyl-carrier protein] ⇌ a cis-Δ5-dodecenoyl-[acp] + a malonyl-[acp]  (intracellular)
   Genes: MetaCyc_GHDO_383_MONOMER or MetaCyc_GHDO_388_MONOMER

154. MNXR24132_i, EC 1.3.1.10
   H(+) + a trans-Δ3-cis-Δ5-dodecenoyl-[acp] + NADPH ⇌ a cis-Δ5-dodecenoyl-[acp] + NADP(+)  (intracellular)

155. MNXR20971_i, EC 1.3.1.10
   H(+) + a trans-Δ3-cis-Δ9-hexadecenoyl-[acp] + NADPH ⇌ NADP(+) + a palmitoleoyl-[acp]  (intracellular)

156. MNXR37888_i, EC 3.1.2.14
   H2O + a palmitoleoyl-[acp] ⇌ H(+) + holo-[acyl-carrier protein] + palmitoleate  (intracellular)

157. MNXR64009_i, EC 2.3.1.41
   a cis-delta17-C36:1-[acp] + a malonyl-[acp] ⇌ a cis-delta19-3-oxo-C38:1-[acp] + CO(2) + holo-[acyl-carrier protein]  (intracellular)
   Genes: MetaCyc_GHDO_383_MONOMER or MetaCyc_GHDO_388_MONOMER

158. MNXR64012_i, EC 1.1.1.100
   H(+) + a cis-delta19-3-oxo-C38:1-[acp] + NADPH ⇌ a cis-delta19-3-hydroxyC38:1-[acp] + NADP(+)  (intracellular)

159. MNXR62733_i, EC 1.1.1.100
   H(+) + NADPH + 3-oxo-eicosatrienoyl-CoA ⇌ NADP(+) + 3-hydroxy-eicosatrienoyl-CoA  (intracellular)
   Genes: MetaCyc_GHDO_387_MONOMER or MetaCyc_GHDO_1608_MONOMER

160. MNXR23864_i, EC 1.1.1.100
   H(+) + NADPH + a 3-oxo-hexanoyl-[acp] ⇌ an (R)-3-hydroxyhexanoyl-[acp] + NADP(+)  (intracellular)

161. MNXR23865_i, EC 4.2.1.59
   H2O + a trans hex-2-enoyl-[acp] ⇌ an (R)-3-hydroxyhexanoyl-[acp]  (intracellular)

162. MNXR20969_i, EC 1.1.1.100
   H(+) + a 3-oxo-cis-Δ9-hexadecenoyl-[acp] + NADPH ⇌ a 3R-hydroxy cis Δ9-hexadecenoyl-[acp] + NADP(+)  (intracellular)

163. MNXR20970_i, EC 4.2.1.59
   a 3R-hydroxy cis Δ9-hexadecenoyl-[acp] ⇌ a trans-Δ3-cis-Δ9-hexadecenoyl-[acp] + H2O  (intracellular)

164. MNXR62742_i, EC 1.1.1.100
   H(+) + NADPH + a 3-oxo-docosapentaenoyl [acp] ⇌ NADP(+) + 3R-hydroxy-docosapentaenoyl [acp]  (intracellular)

165. MNXR64056_i, EC 1.1.1.100
   H(+) + a cis,cis-delta7,25-3-oxo-C44:2-[acp] + NADPH ⇌ a cis,cis-delta7,25-3-hydroxyC44:2-[acp] + NADP(+)  (intracellular)
   Genes: MetaCyc_GHDO_387_MONOMER or MetaCyc_GHDO_1608_MONOMER

166. MNXR20331_i, EC 1.3.1.10
   H(+) + a trans-2-enoyl-[acyl-carrier protein] + NADPH ⇌ NADP(+) + a 2,3,4-saturated fatty acyl-[acp]  (intracellular)

167. MNXR36837_i, EC 2.3.1.41
   CO(2) + a 3-oxoacyl-[acp] + holo-[acyl-carrier protein] ⇌ a 2,3,4-saturated fatty acyl-[acp] + a malonyl-[acp]  (intracellular)
   Genes: MetaCyc_GHDO_383_MONOMER or MetaCyc_GHDO_388_MONOMER

168. MNXR20330_i, EC 1.3.1.9
   H(+) + NADH(2-) + a trans-2-enoyl-[acyl-carrier protein] ⇌ a 2,3,4-saturated fatty acyl-[acp] + NAD(+)  (intracellular)